L-arginine biosynthesis II (acetyl cycle) in an organism or community that the file does not name
Subsystem of L_lactis_NZ9000 (DriesClose/Validation-PaRMMoSaHN), a genome-scale metabolic model of an organism or community that the file does not name. It holds 10 reactions and 10 genes.

1. hydrogen-carbonate:L-glutamine amido-ligase (ADP-forming, carbamate-phosphorylating) (rxn00414_c0), EC 6.3.5.5, 2.7.2.9
   H2O + 2 ATP + L-Glutamine + H2CO3 => Phosphate + 2 H+ + 2 ADP + L-Glutamate + Carbamoylphosphate  (cytosol)
   Genes: KDHFCO_04675 and KDHFCO_05715

2. Acetyl-CoA:L-glutamate N-acetyltransferase (rxn00192_c0), EC 2.3.1.1
   L-Glutamate + Acetyl-CoA => H+ + CoA + N-Acetyl-L-glutamate  (cytosol)
   Genes: KDHFCO_09130

3. ATP:N-acetyl-L-glutamate 5-phosphotransferase (rxn01917_c0), EC 2.7.2.8
   ATP + N-Acetyl-L-glutamate <=> ADP + n-acetylglutamyl-phosphate  (cytosol)
   Genes: KDHFCO_09120

4. N-acetyl-L-glutamate-5-semialdehyde:NADP+ 5-oxidoreductase (phosphrylating) (rxn02465_c0), EC 1.2.1.38
   Phosphate + NADP + 2-Acetamido-5-oxopentanoate <=> H+ + NADPH + n-acetylglutamyl-phosphate  (cytosol)
   Genes: KDHFCO_09135

5. N2-Acetyl-L-ornithine:L-glutamate N-acetyltransferase (rxn01636_c0), EC 2.3.1.35
   L-Glutamate + N-Acetylornithine => N-Acetyl-L-glutamate + Ornithine  (cytosol)
   Genes: KDHFCO_09130

6. Carbamoyl-phosphate:L-ornithine carbamoyltransferase (rxn01019_c0), EC 2.1.3.3
   Carbamoylphosphate + Ornithine => Phosphate + H+ + Citrulline  (cytosol)
   Genes: KDHFCO_09115 or KDHFCO_12000

7. L-Citrulline:L-aspartate ligase (AMP-forming) (rxn01434_c0), EC 6.3.4.5
   ATP + Citrulline + L-Aspartate => PPi + 2 H+ + AMP + L-Argininosuccinate  (cytosol)
   Genes: KDHFCO_00740

8. 2-(Nomega-L-arginino)succinate arginine-lyase (fumarate-forming) (rxn00802_c0), EC 4.3.2.1
   L-Argininosuccinate <=> L-Arginine + Fumarate  (cytosol)
   Genes: KDHFCO_00745

9. N2-Acetyl-L-ornithine:2-oxoglutarate aminotransferase (rxn01637_c0), EC 2.6.1.11, 2.6.1.69
   2-Oxoglutarate + N-Acetylornithine <=> L-Glutamate + 2-Acetamido-5-oxopentanoate  (cytosol)
   Genes: KDHFCO_09125

10. rxn07456 (rxn07456_c0), EC 6.3.5.5, 2.7.2.9
   2 ATP + NH3 + H2CO3 => Phosphate + 2 H+ + 2 ADP + Carbamoylphosphate  (cytosol)
   Genes: KDHFCO_04675 and KDHFCO_05715